Path2Models BMID000000141132: Streptomycin biosynthesis
Organism: Acidithiobacillus ferrivorans SS3
8 reactions and 16 genes.
The model assigns no subsystems; reactions are grouped by the KEGG pathway of their KEGG reaction, so a group may be only a fragment of its pathway. Arrows are two-way because the pipeline did not curate directions.

1. ATP:D-glucose 6-phosphotransferase, EC 2.7.1.1, 2.7.1.2
   H(+) + beta-D-glucose 6-phosphate(2-) + ADP ⇌ ATP + D-glucopyranose  (intracellular)
   Genes: Acife_0310
   KEGG R00299

2. dTDP-6-deoxy-L-talose:NADP+ 4-oxidoreductase, EC 1.1.1.133, 1.1.1.134
   H(+) + dTDP-4-dehydro-6-deoxy-L-mannose(2-) + NADPH ⇌ NADP(+) + dTDP-6-deoxy-beta-L-mannose  (intracellular)
   Genes: Acife_3251 or MetaCyc_GH39_3307_MONOMER
   KEGG R02776, R02777

3. dTDP-4-dehydro-6-deoxy-D-glucose 3,5-epimerase, EC 5.1.3.13
   dTDP-4-dehydro-6-deoxy-L-mannose(2-) ⇌ dTDP-4-dehydro-6-deoxy-alpha-D-glucose  (intracellular)
   Genes: Acife_1174 or Acife_3252 or MetaCyc_GH39_1185_MONOMER or MetaCyc_GH39_3308_MONOMER
   KEGG R06514

4. dTDPglucose 4,6-hydro-lyase, EC 4.2.1.46
   H2O + dTDP-4-dehydro-6-deoxy-alpha-D-glucose ⇌ dTDP-alpha-D-glucose  (intracellular)
   Genes: Acife_3250 or MetaCyc_GH39_3306_MONOMER
   KEGG R06513

5. dTTP:alpha-D-glucose-1-phosphate thymidylyltransferase, EC 2.7.7.24, 2.7.7.33
   H(+) + diphosphate(3-) + dTDP-alpha-D-glucose ⇌ H(+) + dTTP(3-) + alpha-D-glucose 1-phosphate(2-)  (intracellular)
   Genes: Acife_3253 or MetaCyc_GH39_3309_MONOMER
   KEGG R02328

6. alpha-D-Glucose 1-phosphate 1,6-phosphomutase, EC 5.4.2.2, 5.4.2.5
   beta-D-glucose 6-phosphate(2-) ⇌ alpha-D-glucose 1-phosphate(2-)  (intracellular)
   Genes: Acife_1053
   KEGG R08639

7. 1D-myo-inositol-3-phosphate lyase (isomerizing), EC 5.5.1.4
   beta-D-glucose 6-phosphate(2-) ⇌ 1D-myo-inositol 3-phosphate(2-)  (intracellular)
   KEGG R07324

8. 1D-myo-Inositol 3-phosphate phosphohydrolase, EC 3.1.3.25
   H2O + 1D-myo-inositol 3-phosphate(2-) ⇌ myo-inositol + phosphate  (intracellular)
   Genes: Acife_0190 or Acife_1095 or MetaCyc_GH39_193_MONOMER or MetaCyc_GH39_1105_MONOMER
   KEGG R01187